E_coli_H10407 (behzadk/ParaGEM): Amino acids and related molecules
Organism: an organism or community that the file does not name
3 reactions and 2 genes.
The model file names no subsystems; reactions are grouped by the subsystem or pathway that their identifiers have in BiGG, VMH, KEGG or MetaCyc, so a group may be only a fragment of its pathway.

1. Acetylornithine deacetylase, EC 3.5.1.14, 3.5.1.16
   N2-Acetyl-L-ornithine + H2O → Acetate + L Ornithine  (cytosol)
   Genes: CBJ02568_1

2. Ornithine carbamoyltransferase, EC 2.1.3.3
   Carbamoyl phosphate + L Ornithine ⇌ L-Citrulline + H+ + Phosphate  (cytosol)
   Genes: CBJ02566_1

3. O succinylhomoserine lyase  methanethiol, EC 4.2.99.9
   O-Succinyl-L-homoserine + Methanethiol → H+ + L-Methionine + Succinate  (cytosol)